One subsystem of EMBL GEMs Prevotella histicola JCM 15637 DNF00424, a genome-scale metabolic model of Prevotella histicola JCM 15637 DNF00424: 80 reactions and 5 genes.
The model file names no subsystems; reactions are grouped by the subsystem or pathway that their identifiers have in BiGG, VMH, KEGG or MetaCyc, so a group may be only a fragment of its pathway.

1. Diacylglycerol kinase (n-C16:1)
   1,2-Diacyl-sn-glycerol (dihexadec-9-enoyl, n-C16:1) + ATP -> ADP + H+ + 1,2-dihexadec-9-enoyl-sn-glycerol 3-phosphate  (cytosol)

2. CDP-diacylglycerol synthetase (n-C16:1), EC 2.7.7.41
   CTP + H+ + 1,2-dihexadec-9-enoyl-sn-glycerol 3-phosphate -> CDP-1,2-dihexadec-9-enoylglycerol + Diphosphate  (cytosol)
   Genes: ACZ48L_RS04155 [WP_008824090_1] or ACZ48L_RS09120 [WP_025790840_1]

3. Phosphatidylglycerol synthase (n-C16:1), EC 2.7.8.5
   CDP-1,2-dihexadec-9-enoylglycerol + Glycerol 3-phosphate -> CMP + H+ + Phosphatidylglycerophosphate (dihexadec-9-enoyl, n-C16:1)  (cytosol)

4. Phosphatidylserine syntase (n-C16:1), EC 2.7.8.8
   CDP-1,2-dihexadec-9-enoylglycerol + L-Serine -> CMP + H+ + Phosphatidylserine (dihexadec-9-enoyl, n-C16:1)  (cytosol)
   Genes: pssA [WP_008822079_1]

5. Phosphatidylserine decarboxylase (n-C16:1), EC 4.1.1.65
   H+ + Phosphatidylserine (dihexadec-9-enoyl, n-C16:1) -> CO2 + Phosphatidylethanolamine (dihexadec-9enoyl, n-C16:1)  (cytosol)

6. Diacylglycerol kinase (n-C18:1)
   1,2-Diacyl-sn-glycerol (dioctadec-11-enoyl, n-C18:1) + ATP -> ADP + H+ + 1,2-dioctadec-11-enoyl-sn-glycerol 3-phosphate  (cytosol)

7. CDP-diacylglycerol synthetase (n-C18:1), EC 2.7.7.41
   CTP + H+ + 1,2-dioctadec-11-enoyl-sn-glycerol 3-phosphate -> CDP-1,2-dioctadec-11-enoylglycerol + Diphosphate  (cytosol)
   Genes: ACZ48L_RS04155 [WP_008824090_1] or ACZ48L_RS09120 [WP_025790840_1]

8. Phosphatidylglycerol synthase (n-C18:1), EC 2.7.8.5
   CDP-1,2-dioctadec-11-enoylglycerol + Glycerol 3-phosphate -> CMP + H+ + Phosphatidylglycerophosphate (dioctadec-11-enoyl, n-C18:1)  (cytosol)

9. Lysophospholipase L2 (2-acylglycerophosphotidate, n-C16:0), EC 3.1.1.5
   2-hexadecanoyl-sn-glycerol 3-phosphate + H2O -> Glycerol 3-phosphate + 2 H+ + Hexadecanoate (n-C16:0)  (cytosol)

10. Glycerol-3-phosphate acyltransferase (C12:0), EC 2.3.1.15
   Dodecanoyl-ACP (n-C12:0ACP) + Glycerol 3-phosphate -> 1-dodecanoyl-sn-glycerol 3-phosphate + Acyl carrier protein  (cytosol)

11. 1-tetradecanoyl-sn-glycerol 3-phosphate O-acyltransferase (n-C12:0), EC 2.3.1.51
   1-dodecanoyl-sn-glycerol 3-phosphate + Dodecanoyl-ACP (n-C12:0ACP) -> Acyl carrier protein + 1,2-didodecanoyl-sn-glycerol 3-phosphate  (cytosol)
   Genes: ACZ48L_RS03440 [WP_025792350_1]

12. CDP-diacylglycerol synthetase (n-C12:0), EC 2.7.7.41
   CTP + H+ + 1,2-didodecanoyl-sn-glycerol 3-phosphate -> CDP-1,2-didodecanoylglycerol + Diphosphate  (cytosol)
   Genes: ACZ48L_RS04155 [WP_008824090_1] or ACZ48L_RS09120 [WP_025790840_1]

13. Phosphatidylglycerol synthase (n-C12:0), EC 2.7.8.5
   CDP-1,2-didodecanoylglycerol + Glycerol 3-phosphate -> CMP + H+ + Phosphatidylglycerophosphate (didodecanoyl, n-C12:0)  (cytosol)

14. Glycerol-3-phosphate acyltransferase (C14:0), EC 2.3.1.15
   Glycerol 3-phosphate + Myristoyl-ACP (n-C14:0ACP) -> 1-tetradecanoyl-sn-glycerol 3-phosphate + Acyl carrier protein  (cytosol)

15. 1-tetradecanoyl-sn-glycerol 3-phosphate O-acyltransferase (n-C14:0), EC 2.3.1.51
   1-tetradecanoyl-sn-glycerol 3-phosphate + Myristoyl-ACP (n-C14:0ACP) -> Acyl carrier protein + 1,2-ditetradecanoyl-sn-glycerol 3-phosphate  (cytosol)
   Genes: ACZ48L_RS03440 [WP_025792350_1]

16. CDP-diacylglycerol synthetase (n-C14:0), EC 2.7.7.41
   CTP + H+ + 1,2-ditetradecanoyl-sn-glycerol 3-phosphate -> CDP-1,2-ditetradecanoylglycerol + Diphosphate  (cytosol)
   Genes: ACZ48L_RS04155 [WP_008824090_1] or ACZ48L_RS09120 [WP_025790840_1]

17. Phosphatidylglycerol synthase (n-C14:0)
   CDP-1,2-ditetradecanoylglycerol + Glycerol 3-phosphate -> CMP + H+ + Phosphatidylglycerophosphate (ditetradecanoyl, n-C14:0)  (cytosol)

18. Glycerol-3-phosphate acyltransferase (C14:1), EC 2.3.1.15
   Glycerol 3-phosphate + Cis-tetradec-7-enoyl-[acyl-carrier protein] (n-C14:1) -> 1-tetradec-7-enoyl-sn-glycerol 3-phosphate + Acyl carrier protein  (cytosol)

19. 1-tetradec-7-enoyl-sn-glycerol 3-phosphate O-acyltransferase (n-C14:1), EC 2.3.1.51
   1-tetradec-7-enoyl-sn-glycerol 3-phosphate + Cis-tetradec-7-enoyl-[acyl-carrier protein] (n-C14:1) -> Acyl carrier protein + 1,2-ditetradec-7-enoyl-sn-glycerol 3-phosphate  (cytosol)
   Genes: ACZ48L_RS03440 [WP_025792350_1]

20. CDP-diacylglycerol synthetase (n-C14:1), EC 2.7.7.41
   CTP + H+ + 1,2-ditetradec-7-enoyl-sn-glycerol 3-phosphate -> CDP-1,2-ditetradec-7-enoylglycerol + Diphosphate  (cytosol)
   Genes: ACZ48L_RS04155 [WP_008824090_1]

21. Phosphatidylglycerol synthase (n-C14:1)
   CDP-1,2-ditetradec-7-enoylglycerol + Glycerol 3-phosphate -> CMP + H+ + Phosphatidylglycerophosphate (ditetradec-7-enoyl, n-C14:1)  (cytosol)

22. Glycerol-3-phosphate acyltransferase (C16:0), EC 2.3.1.15
   Glycerol 3-phosphate + Palmitoyl-ACP (n-C16:0ACP) -> 1-hexadecanoyl-sn-glycerol 3-phosphate + Acyl carrier protein  (cytosol)

23. 1-hexadecanoyl-sn-glycerol 3-phosphate O-acyltransferase (n-C16:0), EC 2.3.1.51
   1-hexadecanoyl-sn-glycerol 3-phosphate + Palmitoyl-ACP (n-C16:0ACP) -> Acyl carrier protein + 1,2-dihexadecanoyl-sn-glycerol 3-phosphate  (cytosol)
   Genes: ACZ48L_RS03440 [WP_025792350_1]

24. CDP-diacylglycerol synthetase (n-C16:0), EC 2.7.7.41
   CTP + H+ + 1,2-dihexadecanoyl-sn-glycerol 3-phosphate -> CDP-1,2-dihexadecanoylglycerol + Diphosphate  (cytosol)
   Genes: ACZ48L_RS04155 [WP_008824090_1] or ACZ48L_RS09120 [WP_025790840_1]

25. CDP-Diacylglycerol pyrophostatase (n-C16:0), EC 3.6.1.26
   CDP-1,2-dihexadecanoylglycerol + H2O -> CMP + 2 H+ + 1,2-dihexadecanoyl-sn-glycerol 3-phosphate  (cytosol)

26. Glycerol-3-phosphate acyltransferase (C16:1), EC 2.3.1.15
   Glycerol 3-phosphate + Cis-hexadec-9-enoyl-[acyl-carrier protein] (n-C16:1) -> 1-hexadec-9-enoyl-sn-glycerol 3-phosphate + Acyl carrier protein  (cytosol)

27. 1-hexadec-7-enoyl-sn-glycerol 3-phosphate O-acyltransferase (n-C16:1), EC 2.3.1.51
   1-hexadec-9-enoyl-sn-glycerol 3-phosphate + Cis-hexadec-9-enoyl-[acyl-carrier protein] (n-C16:1) -> Acyl carrier protein + 1,2-dihexadec-9-enoyl-sn-glycerol 3-phosphate  (cytosol)
   Genes: ACZ48L_RS03440 [WP_025792350_1]

28. Glycerol-3-phosphate acyltransferase (C18:0), EC 2.3.1.15
   Glycerol 3-phosphate + Octadecanoyl-ACP (n-C18:0ACP) -> 1-octadecanoyl-sn-glycerol 3-phosphate + Acyl carrier protein  (cytosol)

29. 1-octadecanoyl-sn-glycerol 3-phosphate O-acyltransferase (n-C18:0), EC 2.3.1.51
   1-octadecanoyl-sn-glycerol 3-phosphate + Octadecanoyl-ACP (n-C18:0ACP) -> Acyl carrier protein + 1,2-dioctadecanoyl-sn-glycerol 3-phosphate  (cytosol)
   Genes: ACZ48L_RS03440 [WP_025792350_1]

30. CDP-diacylglycerol synthetase (n-C18:0), EC 2.7.7.41
   CTP + H+ + 1,2-dioctadecanoyl-sn-glycerol 3-phosphate -> CDP-1,2-dioctadecanoylglycerol + Diphosphate  (cytosol)
   Genes: ACZ48L_RS04155 [WP_008824090_1] or ACZ48L_RS09120 [WP_025790840_1]

31. Phosphatidylglycerol synthase (n-C18:0), EC 2.7.8.5
   CDP-1,2-dioctadecanoylglycerol + Glycerol 3-phosphate -> CMP + H+ + Phosphatidylglycerophosphate (dioctadecanoyl, n-C18:0)  (cytosol)

32. Glycerol-3-phosphate acyltransferase (C18:1), EC 2.3.1.15
   Glycerol 3-phosphate + Cis-octadec-11-enoyl-[acyl-carrier protein] (n-C18:1) -> 1-octadec-11-enoyl-sn-glycerol 3-phosphate + Acyl carrier protein  (cytosol)

33. 1-octadec-7-enoyl-sn-glycerol 3-phosphate O-acyltransferase (n-C18:1), EC 2.3.1.51
   1-octadec-11-enoyl-sn-glycerol 3-phosphate + Cis-octadec-11-enoyl-[acyl-carrier protein] (n-C18:1) -> Acyl carrier protein + 1,2-dioctadec-11-enoyl-sn-glycerol 3-phosphate  (cytosol)
   Genes: ACZ48L_RS03440 [WP_025792350_1]

34. 2-acyl-glycerophospho-ethanolamine acyltransferase (n-C16:0), EC 2.3.1.40
   2-Acyl-sn-glycero-3-phosphoethanolamine (n-C16:0) + ATP + Hexadecanoate (n-C16:0) -> AMP + Phosphatidylethanolamine (dihexadecanoyl, n-C16:0) + Diphosphate  (cytosol)
   Genes: ACZ48L_RS02100 [WP_025791217_1]

35. 2-acyl-glycerophospho-glycerol acyltransferase (n-C16:0)
   2-Acyl-sn-glycero-3-phosphoglycerol (n-C16:0) + ATP + Hexadecanoate (n-C16:0) -> AMP + Phosphatidylglycerol (dihexadecanoyl, n-C16:0) + Diphosphate  (cytosol)
   Genes: ACZ48L_RS02100 [WP_025791217_1]

36. Lysophospholipase L2 (2-acylglycerophosphotidate, n-C18:0), EC 3.1.1.5
   2-octadecanoyl-sn-glycerol 3-phosphate + H2O -> Glycerol 3-phosphate + 2 H+ + Octadecanoate (n-C18:0)  (cytosol)

37. 2-acyl-glycerophospho-ethanolamine acyltransferase (n-C18:0), EC 2.3.1.40
   2-Acyl-sn-glycero-3-phosphoethanolamine (n-C18:0) + ATP + Octadecanoate (n-C18:0) -> AMP + Phosphatidylethanolamine (dioctadecanoyl, n-C18:0) + Diphosphate  (cytosol)
   Genes: ACZ48L_RS02100 [WP_025791217_1]

38. 2-acyl-glycerophospho-glycerol acyltransferase (n-C18:0)
   2-Acyl-sn-glycero-3-phosphoglycerol (n-C18:0) + ATP + Octadecanoate (n-C18:0) -> AMP + Phosphatidylglycerol (dioctadecanoyl, n-C18:0) + Diphosphate  (cytosol)
   Genes: ACZ48L_RS02100 [WP_025791217_1]

39. Lysophospholipase L2 (2-acylglycerophosphotidate, n-C18:1)
   2-octadec-11-enoyl-sn-glycerol 3-phosphate + H2O -> Glycerol 3-phosphate + 2 H+ + Octadecenoate (n-C18:1)  (cytosol)

40. 2-acyl-glycerophospho-ethanolamine acyltransferase (n-C18:1)
   2-Acyl-sn-glycero-3-phosphoethanolamine (n-C18:1) + ATP + Octadecenoate (n-C18:1) -> AMP + Phosphatidylethanolamine (dioctadec-11-enoyl, n-C18:1) + Diphosphate  (cytosol)
   Genes: ACZ48L_RS02100 [WP_025791217_1]

41. 2-acyl-glycerophospho-glycerol acyltransferase (n-C18:1)
   2-Acyl-sn-glycero-3-phosphoglycerol (n-C18:1) + ATP + Octadecenoate (n-C18:1) -> AMP + Phosphatidylglycerol (dioctadec-11-enoyl, n-C18:1) + Diphosphate  (cytosol)
   Genes: ACZ48L_RS02100 [WP_025791217_1]

42. Lysophospholipase L2 (2-acylglycerophosphoglycerol, n-C12:0)
   2-Acyl-sn-glycero-3-phosphoglycerol (n-C12:0) + H2O -> Dodecanoate (n-C12:0) + Glycerophosphoglycerol + H+  (cytosol)

43. 2-acyl-glycerophospho-ethanolamine acyltransferase (n-C12:0)
   2-Acyl-sn-glycero-3-phosphoethanolamine (n-C12:0) + ATP + Dodecanoate (n-C12:0) -> AMP + Phosphatidylethanolamine (didodecanoyl, n-C12:0) + Diphosphate  (cytosol)
   Genes: ACZ48L_RS02100 [WP_025791217_1]

44. 2-acyl-glycerophospho-glycerol acyltransferase (n-C12:0)
   2-Acyl-sn-glycero-3-phosphoglycerol (n-C12:0) + ATP + Dodecanoate (n-C12:0) -> AMP + Phosphatidylglycerol (didodecanoyl, n-C12:0) + Diphosphate  (cytosol)
   Genes: ACZ48L_RS02100 [WP_025791217_1]

45. Glycerophosphodiester phosphodiesterase (Glycerophosphoglycerol), EC 3.1.4.46
   Glycerophosphoglycerol + H2O -> Glycerol + Glycerol 3-phosphate + H+  (cytosol)

46. Lysophospholipase L2 (2-acylglycerophosphoglycerol, n-C14:0)
   2-Acyl-sn-glycero-3-phosphoglycerol (n-C14:0) + H2O -> Glycerophosphoglycerol + H+ + Tetradecanoate (n-C14:0)  (cytosol)

47. 2-acyl-glycerophospho-ethanolamine acyltransferase (n-C14:0)
   2-Acyl-sn-glycero-3-phosphoethanolamine (n-C14:0) + ATP + Tetradecanoate (n-C14:0) -> AMP + Phosphatidylethanolamine (ditetradecanoyl, n-C14:0) + Diphosphate  (cytosol)
   Genes: ACZ48L_RS02100 [WP_025791217_1]

48. 2-acyl-glycerophospho-glycerol acyltransferase (n-C14:0)
   2-Acyl-sn-glycero-3-phosphoglycerol (n-C14:0) + ATP + Tetradecanoate (n-C14:0) -> AMP + Phosphatidylglycerol (ditetradecanoyl, n-C14:0) + Diphosphate  (cytosol)
   Genes: ACZ48L_RS02100 [WP_025791217_1]

49. Lysophospholipase L2 (2-acylglycerophosphoglycerol, n-C14:1)
   2-Acyl-sn-glycero-3-phosphoglycerol (n-C14:1) + H2O -> Glycerophosphoglycerol + H+ + Tetradecenoate (n-C14:1)  (cytosol)

50. 2-acyl-glycerophospho-ethanolamine acyltransferase (n-C14:1)
   2-Acyl-sn-glycero-3-phosphoethanolamine (n-C14:1) + ATP + Tetradecenoate (n-C14:1) -> AMP + Phosphatidylethanolamine (ditetradec-7-enoyl, n-C14:1) + Diphosphate  (cytosol)
   Genes: ACZ48L_RS02100 [WP_025791217_1]

51. 2-acyl-glycerophospho-glycerol acyltransferase (n-C14:1)
   2-Acyl-sn-glycero-3-phosphoglycerol (n-C14:1) + ATP + Tetradecenoate (n-C14:1) -> AMP + Phosphatidylglycerol (ditetradec-7-enoyl, n-C14:1) + Diphosphate  (cytosol)
   Genes: ACZ48L_RS02100 [WP_025791217_1]

52. Lysophospholipase L2 (2-acylglycerophosphoglycerol, n-C16:1)
   2-Acyl-sn-glycero-3-phosphoglycerol (n-C16:1) + H2O -> Glycerophosphoglycerol + H+ + Hexadecenoate (n-C16:1)  (cytosol)

53. 2-acyl-glycerophospho-glycerol acyltransferase (n-C16:1)
   2-Acyl-sn-glycero-3-phosphoglycerol (n-C16:1) + ATP + Hexadecenoate (n-C16:1) -> AMP + Phosphatidylglycerol (dihexadec-9-enoyl, n-C16:1) + Diphosphate  (cytosol)
   Genes: ACZ48L_RS02100 [WP_025791217_1]

54. Lysophospholipase L2 (2-acylglycerophosphoglycerol, n-C18:0)
   2-Acyl-sn-glycero-3-phosphoglycerol (n-C18:0) + H2O -> Glycerophosphoglycerol + H+ + Octadecanoate (n-C18:0)  (cytosol)

55. Lysophospholipase L2 (2-acylglycerophosphoglycerol, n-C18:1)
   2-Acyl-sn-glycero-3-phosphoglycerol (n-C18:1) + H2O -> Glycerophosphoglycerol + H+ + Octadecenoate (n-C18:1)  (cytosol)

56. Phosphatidate phosphatase (periplasmic, n-C16:1)
   H2O + 1,2-dihexadec-9-enoyl-sn-glycerol 3-phosphate -> 1,2-Diacyl-sn-glycerol (dihexadec-9-enoyl, n-C16:1) + Phosphate  (periplasm)

57. Phosphatidate phosphatase (periplasmic, n-C18:1)
   H2O + 1,2-dioctadec-11-enoyl-sn-glycerol 3-phosphate -> 1,2-Diacyl-sn-glycerol (dioctadec-11-enoyl, n-C18:1) + Phosphate  (periplasm)

58. Phosphatidylglycerol phosphate phosphatase (periplasm, n-C14:0), EC 3.1.3.27
   H2O + Phosphatidylglycerophosphate (didodecanoyl, n-C12:0) -> Phosphatidylglycerol (didodecanoyl, n-C12:0) + Phosphate  (periplasm)

59. Phospholipase A1 (phosphatidylglycerol, n-C12:0) (periplasm)
   H2O + Phosphatidylglycerol (didodecanoyl, n-C12:0) -> 2-Acyl-sn-glycero-3-phosphoglycerol (n-C12:0) + Dodecanoate (n-C12:0) + H+  (periplasm)

60. Phosphatidylglycerol phosphate phosphatase (periplasm, n-C14:0)
   H2O + Phosphatidylglycerophosphate (ditetradecanoyl, n-C14:0) -> Phosphatidylglycerol (ditetradecanoyl, n-C14:0) + Phosphate  (periplasm)

61. Phospholipase A1 (phosphatidylglycerol, n-C14:0) (periplasm)
   H2O + Phosphatidylglycerol (ditetradecanoyl, n-C14:0) -> 2-Acyl-sn-glycero-3-phosphoglycerol (n-C14:0) + H+ + Tetradecanoate (n-C14:0)  (periplasm)

62. Phosphatidylglycerol phosphate phosphatase (periplasm, n-C14:1)
   H2O + Phosphatidylglycerophosphate (ditetradec-7-enoyl, n-C14:1) -> Phosphatidylglycerol (ditetradec-7-enoyl, n-C14:1) + Phosphate  (periplasm)

63. Phospholipase A1 (phosphatidylglycerol, n-C14:1) (periplasm)
   H2O + Phosphatidylglycerol (ditetradec-7-enoyl, n-C14:1) -> 2-Acyl-sn-glycero-3-phosphoglycerol (n-C14:1) + H+ + Tetradecenoate (n-C14:1)  (periplasm)

64. Phosphatidylglycerol phosphate phosphatase (periplasm, n-C16:1), EC 3.1.3.27
   H2O + Phosphatidylglycerophosphate (dihexadec-9-enoyl, n-C16:1) -> Phosphatidylglycerol (dihexadec-9-enoyl, n-C16:1) + Phosphate  (periplasm)

65. Phospholipase A1 (phosphatidylglycerol, n-C16:1) (periplasm)
   H2O + Phosphatidylglycerol (dihexadec-9-enoyl, n-C16:1) -> 2-Acyl-sn-glycero-3-phosphoglycerol (n-C16:1) + H+ + Hexadecenoate (n-C16:1)  (periplasm)

66. Phosphatidylglycerol phosphate phosphatase (periplasm, n-C18:0), EC 3.1.3.27
   H2O + Phosphatidylglycerophosphate (dioctadecanoyl, n-C18:0) -> Phosphatidylglycerol (dioctadecanoyl, n-C18:0) + Phosphate  (periplasm)

67. Phospholipase A1 (phosphatidylglycerol, n-C18:0) (periplasm)
   H2O + Phosphatidylglycerol (dioctadecanoyl, n-C18:0) -> 2-Acyl-sn-glycero-3-phosphoglycerol (n-C18:0) + H+ + Octadecanoate (n-C18:0)  (periplasm)

68. Phosphatidylglycerol phosphate phosphatase (periplasm, n-C18:1), EC 3.1.3.27
   H2O + Phosphatidylglycerophosphate (dioctadec-11-enoyl, n-C18:1) -> Phosphatidylglycerol (dioctadec-11-enoyl, n-C18:1) + Phosphate  (periplasm)

69. Phospholipase A1 (phosphatidylglycerol, n-C18:1) (periplasm)
   H2O + Phosphatidylglycerol (dioctadec-11-enoyl, n-C18:1) -> 2-Acyl-sn-glycero-3-phosphoglycerol (n-C18:1) + H+ + Octadecenoate (n-C18:1)  (periplasm)

70. Phospholipase A1 (phosphatidate, n-C16:0) (periplasm), EC 3.1.1.32
   H2O + 1,2-dihexadecanoyl-sn-glycerol 3-phosphate -> 2-hexadecanoyl-sn-glycerol 3-phosphate + Hexadecanoate (n-C16:0)  (periplasm)

71. Phospholipase A1 (phosphatidate, n-C18:0) (periplasm), EC 3.1.1.32
   H2O + 1,2-dioctadecanoyl-sn-glycerol 3-phosphate -> 2-octadecanoyl-sn-glycerol 3-phosphate + Octadecanoate (n-C18:0)  (periplasm)

72. Phospholipase A1 (phosphatidate, n-C18:1) (periplasm)
   H2O + 1,2-dioctadec-11-enoyl-sn-glycerol 3-phosphate -> 2-octadec-11-enoyl-sn-glycerol 3-phosphate + Octadecenoate (n-C18:1)  (periplasm)

73. Phospholipase A1 (phosphatidylethanolamine, n-C12:0) (periplasm)
   H2O + Phosphatidylethanolamine (didodecanoyl, n-C12:0) -> 2-Acyl-sn-glycero-3-phosphoethanolamine (n-C12:0) + Dodecanoate (n-C12:0) + H+  (periplasm)

74. Phospholipase A1 (phosphatidylethanolamine, n-C14:0) (periplasm)
   H2O + Phosphatidylethanolamine (ditetradecanoyl, n-C14:0) -> 2-Acyl-sn-glycero-3-phosphoethanolamine (n-C14:0) + H+ + Tetradecanoate (n-C14:0)  (periplasm)

75. Phospholipase A1 (phosphatidylethanolamine, n-C14:1) (periplasm)
   H2O + Phosphatidylethanolamine (ditetradec-7-enoyl, n-C14:1) -> 2-Acyl-sn-glycero-3-phosphoethanolamine (n-C14:1) + H+ + Tetradecenoate (n-C14:1)  (periplasm)

76. Phospholipase A1 (phosphatidylethanolamine, n-C16:0) (periplasm), EC 3.1.1.32
   H2O + Phosphatidylethanolamine (dihexadecanoyl, n-C16:0) -> 2-Acyl-sn-glycero-3-phosphoethanolamine (n-C16:0) + H+ + Hexadecanoate (n-C16:0)  (periplasm)

77. Phospholipase A1 (phosphatidylethanolamine, n-C18:0) (periplasm), EC 3.1.1.32
   H2O + Phosphatidylethanolamine (dioctadecanoyl, n-C18:0) -> 2-Acyl-sn-glycero-3-phosphoethanolamine (n-C18:0) + H+ + Octadecanoate (n-C18:0)  (periplasm)

78. Phospholipase A1 (phosphatidylethanolamine, n-C18:1) (periplasm)
   H2O + Phosphatidylethanolamine (dioctadec-11-enoyl, n-C18:1) -> 2-Acyl-sn-glycero-3-phosphoethanolamine (n-C18:1) + H+ + Octadecenoate (n-C18:1)  (periplasm)

79. Phospholipase A1 (phosphatidylglycerol, n-C16:0) (periplasm)
   H2O + Phosphatidylglycerol (dihexadecanoyl, n-C16:0) -> 2-Acyl-sn-glycero-3-phosphoglycerol (n-C16:0) + H+ + Hexadecanoate (n-C16:0)  (periplasm)

80. Sulfite reductase
   5 H+ + 3 NADH + Sulfite -> 3 H2O + Hydrogen sulfide + 3 NAD+  (cytosol)

Subsystem: Glycerophospholipid metabolism